Gut microbiome atlas model msp_0446c: Nicotinate and nicotinamide metabolism
Organism: Oribacterium sinus (metagenomic species pangenome msp_0446c)
16 reactions.
The model file names no subsystems; reactions are grouped by the subsystem or pathway that their identifiers have in BiGG, VMH, KEGG or MetaCyc, so a group may be only a fragment of its pathway.

- H2O + NAD → AMP + Nicotinamide ribonucleotide in the cytosol. NAD+ phosphohydrolase (EC 3.6.1.22, 3.6.1.9), no gene assigned.
- ATP + Nicotinamide ribonucleotide ⇌ NAD + PPi in the cytosol. ATP:nicotinamide-nucleotide adenylyltransferase (EC 2.7.7.1, 2.7.7.18), no gene assigned.
- H2O + Nicotinamide ribonucleotide → NH3 + Nicotinate ribonucleotide in the cytosol. Nicotinamide-D-ribonucleotide amidohydrolase (EC 3.5.1.42), no gene assigned.
- PPi + Nicotinate ribonucleotide ⇌ H+ + PRPP + Niacin in the cytosol. Nicotinate D-ribonucleotide:pyrophosphate phosphoribosyltransferase (EC 2.4.2.11), no gene assigned.
- Phosphate + Nicotinate D-ribonucleoside ⇌ Niacin + Ribose 1-phosphate in the cytosol. Nicotinate D-ribonucleoside:orthophosphate ribosyltransferase (EC 2.4.2.1), no gene assigned.
- Phosphate + N-Ribosylnicotinamide ⇌ Nicotinamide + Ribose 1-phosphate in the cytosol. N-Ribosylnicotinamide:orthophosphate ribosyltransferase (EC 2.4.2.1), no gene assigned.
- H2O + Nicotinamide → NH3 + Niacin in the cytosol. Nicotinamide amidohydrolase (EC 3.5.1.19), no gene assigned.
- ATP + Nicotinate ribonucleotide ⇌ PPi + Deamido-NAD in the cytosol. ATP:nicotinamide-nucleotide adenylyltransferase (EC 2.7.7.1, 2.7.7.18), no gene assigned.
- H2O + ATP + L-Glutamine + Deamido-NAD → NAD + PPi + AMP + L-Glutamate in the cytosol. Deamido-NAD+:L-glutamine amido-ligase (AMP-forming) (EC 6.3.5.1), no gene assigned.
- H2O + Deamido-NAD → AMP + Nicotinate ribonucleotide in the cytosol. Deamino-NAD+ nucleotidohydrolase (EC 3.6.1.9, 3.6.1.22), no gene assigned.
- H2O + Nicotinate ribonucleotide → Phosphate + H+ + Nicotinate D-ribonucleoside in the cytosol. Nicotinate D-ribonucleotide phosphohydrolase (EC 3.1.3.5), no gene assigned.
- H2O + Nicotinamide ribonucleotide → Phosphate + H+ + N-Ribosylnicotinamide in the cytosol. Nicotinamide ribonucleotide phosphohydrolase (EC 3.1.3.5), no gene assigned.
- H2O + N-Ribosylnicotinamide → H+ + D-Ribose + Nicotinamide in the cytosol. N-Ribosylnicotinamide ribohydrolase (EC 3.2.2.1), no gene assigned.
- ATP + NAD → NADP + ADP in the cytosol. ATP:NAD+ 2'-phosphotransferase (EC 2.7.1.23), no gene assigned.
- NADPH + H+ + 6-Hydroxynicotinate → H2O + NADP + Niacin in the cytosol. nicotinate:NADP+ 6-oxidoreductase (hydroxylating) (EC 1.17.1.5), no gene assigned.
- 2,3-Dimethylmalate ⇌ H2O + Dimethylmaleic acid in the cytosol. 2,3-Dimethylmalate hydro-lyase (EC 4.2.1.85), no gene assigned.